Lactobacillus plantarum 90sk (Tjmoutinho/Lactobacillus), a genome-scale metabolic model of Lactiplantibacillus plantarum: subsystems with one or two reactions
The model file names no subsystems; reactions are grouped by the subsystem or pathway that their identifiers have in BiGG, VMH, KEGG or MetaCyc, so a group may be only a fragment of its pathway.

1. Isochorismate pyruvate-hydrolase, EC 3.3.2.1
   H2O + Isochorismate => Pyruvate + 2,3-Dihydroxy-2,3-dihydrobenzoate  (cytosol)
   Genes: 1590__SBML_DOTKSBML_DOT__peg_._251
Subsystem: Biosynthesis of siderophore group nonribosomal peptides

1. trans-2-Methyl-5-isopropylhexa-2,5-dienal dehydrogenase, EC 1.2.1.-
   H2O + NAD + trans-2-Methyl-5-isopropylhexa-2,5-dienal <=> NADH + 2 H+ + trans-2-Methyl-5-isopropylhexa-2,5-dienoic acid  (cytosol)
   Genes: 1590__SBML_DOTKSBML_DOT__peg_._1442
2. cis-2-Methyl-5-isopropylhexa-2,5-dienal dehydrogenase, EC 1.2.1.-
   H2O + NAD + cis-2-Methyl-5-isopropylhexa-2,5-dienal <=> NADH + 2 H+ + cis-2-Methyl-5-isopropylhexa-2,5-dienoic acid  (cytosol)
   Genes: 1590__SBML_DOTKSBML_DOT__peg_._1442
Subsystem: Limonene and pinene degradation

1. S-ribosylhomocysteine lyase, EC 4.4.1.21
   S-Ribosylhomocysteine => Homocysteine + 4-5-dihydroxy-2-3-pentanedione  (cytosol)
   Genes: 1590__SBML_DOTKSBML_DOT__peg_._1141
Subsystem: S-adenosyl-L-methionine cycle I

1. Guanosine aminohydrolase, EC 3.5.4.15
   H2O + H+ + Guanosine <=> NH3 + Xanthosine  (cytosol)
   Genes: 1590__SBML_DOTKSBML_DOT__peg_._1427
Subsystem: superpathway of purines degradation in plants

1. Spermidine:putrescine 4-aminobutyltransferase (propane-1,3-diamine-forming), EC 2.5.1.44, 2.5.1.45
   Putrescine + Spermidine <=> 1,3-Propanediamine + Homospermidine  (cytosol)
   Genes: 1590__SBML_DOTKSBML_DOT__peg_._1917
Subsystem: homospermidine biosynthesis

1. diphosphate phosphohydrolase, EC 3.6.1.1
   H2O + PPi => 2 Phosphate + H+  (cytosol)
   Genes: 1590__SBML_DOTKSBML_DOT__peg_._88
Subsystem: (aminomethyl)phosphonate degradation

1. Putrescine:putrescine 4-aminobutyltransferase (ammonia-forming), EC 2.5.1.44
   2 Putrescine <=> NH3 + Homospermidine  (cytosol)
   Genes: 1590__SBML_DOTKSBML_DOT__peg_._1917
Subsystem: Tropane, piperidine and pyridine alkaloid biosynthesis

1. galactarate hydro-lyase (5-dehydro-4-deoxy-D-glucarate-forming), EC 4.2.1.42
   D-Mucic acid => H2O + 5-Dehydro-4-deoxy-D-glucarate  (cytosol)
   Genes: 1590__SBML_DOTKSBML_DOT__peg_._3184
2. rxn07493, EC 2.7.7.-, 2.7.7.69
   Phosphate + H+ + GDP-L-galactose <=> GDP + L-Galactose 1-phosphate  (cytosol)
   Genes: 1590__SBML_DOTKSBML_DOT__peg_._57
Subsystem: Ascorbate and aldarate metabolism

1. 2-deoxy-D-gluconate 3-dehydrogenase, EC 1.1.1.125
   NAD + 2-Deoxy-D-gluconate <=> NADH + H+ + 3-Dehydro-2-deoxy-D-gluconate  (cytosol)
   Genes: 1590__SBML_DOTKSBML_DOT__peg_._1756
Subsystem: 2-deoxy-D-glucose 6-phosphate degradation

1. 1D-myo-Inositol 1-phosphate phosphohydrolase, EC 3.1.3.25
   H2O + Inositol 1-phosphate => Phosphate + L-Inositol  (cytosol)
   Genes: 1590__SBML_DOTKSBML_DOT__peg_._2668
2. 1D-myo-Inositol 4-phosphate phosphohydrolase, EC 3.1.3.25
   H2O + Inositol 4-phosphate => Phosphate + L-Inositol  (cytosol)
   Genes: 1590__SBML_DOTKSBML_DOT__peg_._2668
Subsystem: Inositol phosphate metabolism

1. N-(D-1-carboxyethyl)-beta-alanine:NAD+ oxidoreductase (beta-alanine-forming), EC 1.5.1.26
   H2O + NAD + beta-Alanopine <=> NADH + Pyruvate + H+ + beta-Alanine  (cytosol)
   Genes: 1590__SBML_DOTKSBML_DOT__peg_._61
Subsystem: pyruvate fermentation to opines

1. L-Citrulline N5-carbamoyldihydrolase, EC 3.5.1.20
   H2O + 2 H+ + Citrulline <=> CO2 + NH3 + Ornithine  (cytosol)
   Genes: 1590__SBML_DOTKSBML_DOT__peg_._1443 or 1590__SBML_DOTKSBML_DOT__peg_._1725 or 1590__SBML_DOTKSBML_DOT__peg_._1860
Subsystem: L-proline biosynthesis II (from arginine)

1. UDP-N-acetyl-D-mannosamine:N-acetyl-beta-D-glucosaminyldiphosphoundecaprenol beta-1,4-N-acetylmannosaminyltransferase, EC 2.4.1.187
   UDP-N-acetyl-D-mannosamine + Undecaprenyl diphospho N-acetyl-glucosamine <=> UDP + N-Acetyl-beta-D-mannosaminyl-1,4-N-acetyl-D- glucosaminyldiphosphoundecaprenol  (cytosol)
   Genes: 1590__SBML_DOTKSBML_DOT__peg_._3095
Subsystem: poly(ribitol phosphate) wall teichoic acid biosynthesis I (B. subtilis)

1. sucrose:sucrose 1'-beta-D-fructosyltransferase, EC 2.4.1.99
   2 Sucrose <=> D-Glucose + 1F-beta-D-Fructosylsucrose  (cytosol)
   Genes: 1590__SBML_DOTKSBML_DOT__peg_._2027 or 1590__SBML_DOTKSBML_DOT__peg_._3096
Subsystem: fructan biosynthesis

1. glycerol transport in/out via diffusion reversible
   Glycerol [cytosol] <=> Glycerol [extracellular]
   Genes: 1590__SBML_DOTKSBML_DOT__peg_._1461 or 1590__SBML_DOTKSBML_DOT__peg_._1641 or 1590__SBML_DOTKSBML_DOT__peg_._1811 or 1590__SBML_DOTKSBML_DOT__peg_._2200 or 1590__SBML_DOTKSBML_DOT__peg_._793
Subsystem: glycerol degradation I

1. ATP:3'-dephospho-CoA 5-triphosphoribosyltransferase, EC 2.4.2.52, 2.7.8.25
   ATP + Dephospho-CoA <=> Adenine + 2'-(5''-triphosphoribosyl)-3'-dephospho-CoA  (cytosol)
   Genes: 1590__SBML_DOTKSBML_DOT__peg_._1280
Subsystem: citrate lyase activation

1. rxn03762, EC 2.5.1.66
   L-Arginine + Glyceraldehyde3-phosphate <=> Phosphate + H+ + L-N2-(2-Carboxyethyl)arginine  (cytosol)
   Genes: 1590__SBML_DOTKSBML_DOT__peg_._1268 or 1590__SBML_DOTKSBML_DOT__peg_._2258
Subsystem: Clavulanic acid biosynthesis

1. acetyl-CoA:acetoacetyl-CoA C-acetyltransferase (thioester-hydrolysing, carboxymethyl-forming), EC 2.3.3.10, 4.1.3.5
   H2O + Acetyl-CoA + Acetoacetyl-CoA => CoA + H+ + HMG-CoA  (cytosol)
   Genes: 1590__SBML_DOTKSBML_DOT__peg_._2597
Subsystem: Synthesis and degradation of ketone bodies

1. Glutathione: 15-HPETE oxidoreductase, EC 1.11.1.9
   2 GSH + 15(S)-HPETE <=> H2O + Oxidized glutathione + 15(S)-HETE  (cytosol)
   Genes: 1590__SBML_DOTKSBML_DOT__peg_._1591
2. Glutathione: 5-HPETE oxidoreductase, EC 1.11.1.9
   2 GSH + 5(S)-HPETE <=> H2O + Oxidized glutathione + 5-HETE  (cytosol)
   Genes: 1590__SBML_DOTKSBML_DOT__peg_._1591
Subsystem: Arachidonic acid metabolism

1. rxn07261, EC 2.7.8.1
   CMP + 2 H+ + Plasmenylethanolamine <=> CDPethanolamine + 1-Alkenyl-2-acylglycerol  (cytosol)
   Genes: 1590__SBML_DOTKSBML_DOT__peg_._2904
2. CDPethanolamine:1-alkyl-2-acylglycerol ethanolaminephosphotransferase, EC 2.7.8.1
   CDPethanolamine + 1-Alkyl-2-acylglycerol <=> CMP + 2 H+ + 1-Alkyl-2-acylglycerophosphoethanolamine  (cytosol)
   Genes: 1590__SBML_DOTKSBML_DOT__peg_._2904
Subsystem: Ether lipid metabolism

1. ATP:lipoate adenylyltransferase, EC 2.7.7.63
   ATP + Lipoate <=> PPi + Lipoyl-AMP  (cytosol)
   Genes: 1590__SBML_DOTKSBML_DOT__peg_._1923 or 1590__SBML_DOTKSBML_DOT__peg_._1995
Subsystem: Lipoic acid metabolism

1. UDP galactose:undecaprenyl-phosphate galactose phosphotransferase, EC 2.7.8.6
   UDP-galactose + Undecaprenylphosphate <=> UMP + alpha-D-Galactosyl-diphosphoundecaprenol  (cytosol)
   Genes: 1590__SBML_DOTKSBML_DOT__peg_._2633 or 1590__SBML_DOTKSBML_DOT__peg_._2859 or 1590__SBML_DOTKSBML_DOT__peg_._3022 or 1590__SBML_DOTKSBML_DOT__peg_._3178 or 1590__SBML_DOTKSBML_DOT__peg_._3182
Subsystem: succinoglycan biosynthesis

1. rxn03921, EC 1.2.1.-
   H2O + NAD + 1-Hydroxy-2-naphthaldehyde <=> NADH + 2 H+ + 1-Hydroxy-2-naphthoate  (cytosol)
   Genes: 1590__SBML_DOTKSBML_DOT__peg_._1442
2. 2-formylbenzoate:NAD+ oxidoreductase, EC 1.2.1.78
   H2O + NAD + o-Formylbenzoic acid <=> NADH + 2 H+ + Phthalate  (cytosol)
   Genes: 1590__SBML_DOTKSBML_DOT__peg_._1442
Subsystem: Polycyclic aromatic hydrocarbon degradation

1. trans-3-Chloro-2-propene-1-ol:NAD+ oxidoreductase, EC 1.1.1.1
   NAD + trans-3-Chloro-2-propene-1-ol <=> NADH + H+ + 3-Chloroallyl aldehyde  (cytosol)
   Genes: 1590__SBML_DOTKSBML_DOT__peg_._1502 or 1590__SBML_DOTKSBML_DOT__peg_._2067 or 1590__SBML_DOTKSBML_DOT__peg_._246 or 1590__SBML_DOTKSBML_DOT__peg_._495 or 1590__SBML_DOTKSBML_DOT__peg_._652
2. cis-3-Chloro-2-propene-1-ol:NAD+ oxidoreductase, EC 1.1.1.1
   NAD + cis-3-Chloro-2-propene-1-ol <=> NADH + H+ + cis-3-Chloroallyl aldehyde  (cytosol)
   Genes: 1590__SBML_DOTKSBML_DOT__peg_._1502 or 1590__SBML_DOTKSBML_DOT__peg_._2067 or 1590__SBML_DOTKSBML_DOT__peg_._246 or 1590__SBML_DOTKSBML_DOT__peg_._495 or 1590__SBML_DOTKSBML_DOT__peg_._652
Subsystem: Chloroalkane and chloroalkene degradation

1. S-Adenosyl-L-methionine:5,7,4'-trihydroxyflavone 4'-O-methyltransferase, EC 2.1.1.75
   S-Adenosyl-L-methionine + Apigenin <=> S-Adenosyl-homocysteine + H+ + Acacetin  (cytosol)
   Genes: 1590__SBML_DOTKSBML_DOT__peg_._215 or 1590__SBML_DOTKSBML_DOT__peg_._757
Subsystem: Flavone and flavonol biosynthesis

1. (R)-Acetoin racemase, EC 5.1.2.4
   ACTN <=> (S)-Acetoin  (cytosol)
   Genes: 1590__SBML_DOTKSBML_DOT__peg_._284
Subsystem: Butanoate metabolism

1. Farnesyl diphosphate:Isopentenyl diphosphate farnesyl cistransferase, EC 2.5.1.-
   Isopentenyldiphosphate + Farnesyldiphosphate => PPi + H+ + trans,trans,cis-Geranylgeranyl diphosphate  (cytosol)
   Genes: 1590__SBML_DOTKSBML_DOT__peg_._2583
Subsystem: rubber biosynthesis

1. nitrite:NADP+ oxidoreductase, EC 1.7.1.2, 1.7.1.3
   H2O + NADP + Nitrite <=> NADPH + H+ + Nitrate  (cytosol)
   Genes: 1590__SBML_DOTKSBML_DOT__peg_._2771
Subsystem: Nitrogen metabolism

1. dimethylallyl-diphosphate:leachianone-G 2''-dimethylallyltransferase, EC 2.5.1.71
   DMAPP + Leachianone G <=> PPi + H+ + Sophoraflavanone G  (cytosol)
   Genes: 1590__SBML_DOTKSBML_DOT__peg_._325
Subsystem: sophoraflavanone G biosynthesis

1. galactitol-1-phosphate:NAD+ oxidoreductase, EC 1.1.1.251
   NAD + Galactitol 1-phosphate <=> NADH + L-Tagatose 6-phosphate  (cytosol)
   Genes: 1590__SBML_DOTKSBML_DOT__peg_._1716
Subsystem: galactitol degradation

1. Phosphoenolpyruvate:glycerone phosphotransferase, EC 2.7.1.121
   Phosphoenolpyruvate + Glycerone <=> Pyruvate + Glycerone-phosphate  (cytosol)
   Genes: 1590__SBML_DOTKSBML_DOT__peg_._1642 or 1590__SBML_DOTKSBML_DOT__peg_._1642 or 1590__SBML_DOTKSBML_DOT__peg_._1643 or (1590__SBML_DOTKSBML_DOT__peg_._1644 or 1590__SBML_DOTKSBML_DOT__peg_._1645)
Subsystem: glycerol degradation V

1. primary_alcohol:NAD+ oxidoreductase, EC 1.1.1.1, 1.1.1.71
   NAD + 1-Alcohol <=> NADH + H+ + RCHO  (cytosol)
   Genes: 1590__SBML_DOTKSBML_DOT__peg_._1502 or 1590__SBML_DOTKSBML_DOT__peg_._2067 or 1590__SBML_DOTKSBML_DOT__peg_._246 or 1590__SBML_DOTKSBML_DOT__peg_._495 or 1590__SBML_DOTKSBML_DOT__peg_._652
2. Acetyl-CoA:acetyl-CoA C-acetyltransferase, EC 2.3.1.9
   2 Acetyl-CoA => CoA + Acetoacetyl-CoA  (cytosol)
Subsystem: Fatty Acid Degradation

1. rxn11040, EC 1.1.1.343, 1.1.1.44
   NAD + 6-Phospho-D-gluconate <=> NADH + CO2 + D-Ribulose5-phosphate  (cytosol)
   Genes: 1590__SBML_DOTKSBML_DOT__peg_._3002 or 1590__SBML_DOTKSBML_DOT__peg_._359
Subsystem: heterolactic fermentation

1. F(1)-ATPase, EC 3.6.3.14, 7.1.2.2
   ADP [cytosol] + Phosphate [cytosol] + 4 H+ [extracellular] <=> H2O [cytosol] + ATP [cytosol] + 3 H+ [cytosol]
   Genes: 1590__SBML_DOTKSBML_DOT__peg_._1269 and 1590__SBML_DOTKSBML_DOT__peg_._1270 and 1590__SBML_DOTKSBML_DOT__peg_._1271 and 1590__SBML_DOTKSBML_DOT__peg_._1272
Subsystem: ATP biosynthesis

1. alanine racemase, EC 5.1.1.1
   L-Alanine <=> D-Alanine  (cytosol)
   Genes: 1590__SBML_DOTKSBML_DOT__peg_._2245 or 1590__SBML_DOTKSBML_DOT__peg_._375
2. D-AlanineD-Alanine ligase (ADP-forming), EC 6.3.2.4
   ATP + 2 D-Alanine => ADP + Phosphate + H+ + Ala-Ala  (cytosol)
Subsystem: D-Alanine metabolism

1. CTP:3-deoxy-D-manno-octulosonate cytidylyltransferase, EC 2.7.7.38
   CTP + KDO => PPi + H+ + CMP-KDO  (cytosol)
   Genes: 1590__SBML_DOTKSBML_DOT__peg_._2582
Subsystem: Lipopolysaccharide biosynthesis

1. D-lactate dehydrogenase, EC 1.1.-.-, 1.1.2.4, 1.1.5.-
   D-Lactate + Ubiquinone-8 => Pyruvate + Ubiquinol-8  (cytosol)
   Genes: 1590__SBML_DOTKSBML_DOT__peg_._1051 or 1590__SBML_DOTKSBML_DOT__peg_._2589
Subsystem: superpathway of methylglyoxal degradation

1. dihydronicotinamide adenine dinucleotide-coenzyme Q reductase, EC 1.6.5.2, 1.6.5.3, 1.6.5.9
   NADH + H+ + Ubiquinone-8 => NAD + Ubiquinol-8  (cytosol)
   Genes: 1590__SBML_DOTKSBML_DOT__peg_._1518 or 1590__SBML_DOTKSBML_DOT__peg_._579
Subsystem: aerobic respiration I (cytochrome c)

1. 2'-hydroxybiphenyl-2-sulfinate sulfohydrolase, EC 3.13.1.3
   H2O + 2'-Hydroxybiphenyl-2-sulfinate <=> Sulfite + 2-Biphenylol  (cytosol)
   Genes: 1590__SBML_DOTKSBML_DOT__peg_._1619 or 1590__SBML_DOTKSBML_DOT__peg_._1622 or 1590__SBML_DOTKSBML_DOT__peg_._1638 or 1590__SBML_DOTKSBML_DOT__peg_._3160
Subsystem: dibenzothiophene desulfurization

1. 3-Ketolactose galactohydrolase, EC 3.2.1.23
   H2O + 3-Ketolactose <=> beta-D-Glucose + 3-Keto-beta-D-galactose  (cytosol)
   Genes: 1590__SBML_DOTKSBML_DOT__peg_._1785
Subsystem: lactose degradation II

1. violaxanthin-neoxanthin isomerase (epoxide-opening), EC 5.3.99.9
   Violaxanthin <=> Neoxanthin  (cytosol)
   Genes: 1590__SBML_DOTKSBML_DOT__peg_._3121 or 1590__SBML_DOTKSBML_DOT__peg_._753
2. violaxanthin-neoxanthin isomerase (epoxide-opening), EC 5.3.99.9
   9'-cis-Neoxanthin <=> 9-cis-Violaxanthin  (cytosol)
   Genes: 1590__SBML_DOTKSBML_DOT__peg_._3121 or 1590__SBML_DOTKSBML_DOT__peg_._753
Subsystem: Carotenoid biosynthesis

1. (Z)-phenylacetaldehyde-oxime hydro-lyase, EC 4.99.1.7
   (Z)-Phenylacetaldehyde oxime <=> H2O + Benzyl cyanide  (cytosol)
   Genes: 1590__SBML_DOTKSBML_DOT__peg_._2245
Subsystem: Cyanoamino acid metabolism

1. geranylgeranyl-diphosphate:isopentenyl-diphosphate transtransferase, EC 2.5.1.81
   Isopentenyldiphosphate + Geranylgeranyl diphosphate => PPi + H+ + pendp  (cytosol)
   Genes: (1590__SBML_DOTKSBML_DOT__peg_._832 or 1590__SBML_DOTKSBML_DOT__peg_._893) or 1590__SBML_DOTKSBML_DOT__peg_._892
Subsystem: ophiobolin F biosynthesis

1. Trichloroethanol:NAD+ oxidoreductase, EC 1.1.1.1
   NADH + H+ + Chloral hydrate <=> H2O + NAD + Trichloroethanol  (cytosol)
   Genes: 1590__SBML_DOTKSBML_DOT__peg_._1502 or 1590__SBML_DOTKSBML_DOT__peg_._2067 or 1590__SBML_DOTKSBML_DOT__peg_._246 or 1590__SBML_DOTKSBML_DOT__peg_._495 or 1590__SBML_DOTKSBML_DOT__peg_._652
Subsystem: Metabolism of xenobiotics by cytochrome P450

1. CMP-N-acetylneuraminate:alpha-N-acetylneuraminyl-2,3-beta-D-galactoside alpha-2,8-N-acetylneuraminyltransferase, EC 2.4.99.8
   CMP-N-acetylneuraminate + GM3 <=> CMP + H+ + GD3  (cytosol)
   Genes: 1590__SBML_DOTKSBML_DOT__peg_._303
2. D-Galactosyl-N-acetyl-D-galactosaminyl-(N-acetylneuraminyl)-D- galactosyl-D-glucosylceramide galactohydrolase, EC 3.2.1.23
   H2O + GM1 <=> Galactose + GM2  (cytosol)
   Genes: 1590__SBML_DOTKSBML_DOT__peg_._1785
Subsystem: Glycosphingolipid biosynthesis - ganglio series

1. 4-Carboxymuconolactone carboxy-lyase, EC 4.1.1.44
   H+ + 4-Carboxymuconolactone => CO2 + 3-oxoadipate-enol-lactone  (cytosol)
   Genes: 1590__SBML_DOTKSBML_DOT__peg_._477
2. 4-hydroxybenzoate,NADH:oxygen oxidoreductase (1-hydroxylating, decarboxylating), EC 1.14.13.64
   H2O + NAD + CO2 + Quinol => NADH + O2 + 2 H+ + 4-Hydroxybenzoate  (cytosol)
Subsystem: Benzoate degradation

1. S-methylmethionine homocysteine transmethylase, EC 2.1.1.10
   Homocysteine + S-Methyl-L-methionine <=> 2 L-Methionine + H+  (cytosol)
   Genes: 1590__SBML_DOTKSBML_DOT__peg_._3205
Subsystem: L-methionine salvage from L-homocysteine

1. 2-Isopentenyl-diphosphate:ATP delta2-isopentenyltransferase, EC 2.5.1.-, 2.5.1.112
   ATP + DMAPP <=> PPi + H+ + Isopentenyl-ATP  (cytosol)
   Genes: 1590__SBML_DOTKSBML_DOT__peg_._2752
2. 2-Isopentenyl-diphosphate:ADP delta2-isopentenyltransferase, EC 2.5.1.-, 2.5.1.112
   ADP + DMAPP <=> PPi + H+ + Isopentenyl-ADP  (cytosol)
   Genes: 1590__SBML_DOTKSBML_DOT__peg_._2752
Subsystem: Zeatin biosynthesis

1. rxn04658, EC 1.2.1.-
   NADPH + H+ + N2-Acetyl-L-aminoadipyl-delta-phosphate => NADP + Phosphate + N2-Acetyl-L-aminoadipate semialdehyde  (cytosol)
   Genes: 1590__SBML_DOTKSBML_DOT__peg_._1442
Subsystem: L-lysine biosynthesis V

1. (2E,6E)-farnesyl-diphosphate lyase [(3E,6E)-alpha-farnesene-forming], EC 4.2.3.46
   Farnesyldiphosphate <=> PPi + H+ + alpha-Farnesene  (cytosol)
   Genes: 1590__SBML_DOTKSBML_DOT__peg_._2568
Subsystem: Sesquiterpenoid and triterpenoid biosynthesis

1. 2-Oxoglutarate dehydrogenase complex, EC 1.2.1.M9, 1.2.4.2, 1.8.1.4
   NAD + CoA + 2-Oxoglutarate <=> NADH + CO2 + Succinyl-CoA  (cytosol)
   Genes: 1590__SBML_DOTKSBML_DOT__peg_._2732
Subsystem: superpathway of cytosolic glycolysis (plants), pyruvate dehydrogenase and TCA cycle

1. 5-fluorouridine monophosphate:diphosphate phospho-alpha-D-ribosyl-transferase, EC 2.4.2.10
   PRPP + 5-FU <=> PPi + 5-Fluorouridine monophosphate  (cytosol)
   Genes: 1590__SBML_DOTKSBML_DOT__peg_._1986
2. 5'-deoxy-5-fluorocytidine aminohydrolase, EC 3.5.4.5
   H2O + H+ + 5'-Deoxy-5-fluorocytidine <=> NH3 + Doxifluridine  (cytosol)
   Genes: 1590__SBML_DOTKSBML_DOT__peg_._306
Subsystem: Drug metabolism - other enzymes

1. AMID5, EC 3.5.1.4
   H2O + Acrylamide => NH3 + Acrylate  (cytosol)
   Genes: 1590__SBML_DOTKSBML_DOT__peg_._2311
Subsystem: Styrene degradation

1. methyloxaloacetate carboxy-lyase (2-oxobutanoate-forming), EC 4.1.1.3
   CO2 + 2-Oxobutyrate <=> H+ + Methyloxaloacetate  (cytosol)
   Genes: 1590__SBML_DOTKSBML_DOT__peg_._180
Subsystem: C5-Branched dibasic acid metabolism

1. 4-Hydroxyphenylpyruvate:oxygen oxidoreductase (decarboxylating), EC 1.2.3.13
   O2 + 2 p-hydroxyphenylpyruvate <=> 2 CO2 + 2 4-Hydroxyphenylacetate  (cytosol)
   Genes: 1590__SBML_DOTKSBML_DOT__peg_._1069 or 1590__SBML_DOTKSBML_DOT__peg_._1071 or 1590__SBML_DOTKSBML_DOT__peg_._1686 or 1590__SBML_DOTKSBML_DOT__peg_._1688 or 1590__SBML_DOTKSBML_DOT__peg_._1914
2. 3,4-Dihydroxyphenylethyleneglycol:NAD+ oxidoreductase, EC 1.1.1.1
   NAD + 3,4-Dihydroxyphenylethyleneglycol <=> NADH + H+ + 3,4-Dihydroxymandelaldehyde  (cytosol)
   Genes: 1590__SBML_DOTKSBML_DOT__peg_._1502 or 1590__SBML_DOTKSBML_DOT__peg_._2067 or 1590__SBML_DOTKSBML_DOT__peg_._246 or 1590__SBML_DOTKSBML_DOT__peg_._495 or 1590__SBML_DOTKSBML_DOT__peg_._652
Subsystem: Tyrosine metabolism

1. ATP:Sedoheptulose 7-phosphate 1-phosphotransferase, EC 2.7.1.11
   ATP + Sedoheptulose7-phosphate <=> ADP + H+ + Sedoheptulose 1,7-bisphosphate  (cytosol)
   Genes: 1590__SBML_DOTKSBML_DOT__peg_._36 or (1590__SBML_DOTKSBML_DOT__peg_._3060 or 1590__SBML_DOTKSBML_DOT__peg_._933)
Subsystem: sedoheptulose bisphosphate bypass

1. D-glucose-6-phosphate:NADP+ 1-oxidoreductase, EC 1.1.1.363, 1.1.1.49
   NADP + D-glucose-6-phosphate <=> NADPH + H+ + 6-phospho-D-glucono-1-5-lactone  (cytosol)
   Genes: 1590__SBML_DOTKSBML_DOT__peg_._1951
Subsystem: pentose phosphate pathway (oxidative branch) I

1. D-Arabinonate hydro-lyase, EC 4.2.1.5
   D-Arabinonate <=> H2O + 2-Dehydro-3-deoxy-D-xylonate  (cytosol)
   Genes: 1590__SBML_DOTKSBML_DOT__peg_._1665
Subsystem: superpathway of pentose and pentitol degradation

1. Squalene synthase, EC 2.5.1.21
   NADP + 2 PPi + H+ + Supraene => NADPH + 2 Farnesyldiphosphate  (cytosol)
Subsystem: superpathway of ergosterol biosynthesis I

1. 4-methyl-2-oxopentanoate:NAD+ oxidoreductase (CoA-mehtylpropanoylating), EC 1.2.1.25
   NAD + CoA + 4MOP => NADH + CO2 + Isovaleryl-CoA  (cytosol)
Subsystem: L-leucine degradation I

1. UDP-N-acetyl-D-glucosamine:undecaprenyl-phosphate N-acetyl-D-glucosamine phosphotransferase, EC 2.7.8.33
   UDP-N-acetylglucosamine + Undecaprenylphosphate => UMP + Undecaprenyl diphospho N-acetyl-glucosamine  (cytosol)
Subsystem: enterobacterial common antigen biosynthesis

1. (S)-3-methyl-2-oxopentanoate:NAD+ 2-oxidoreductase (CoA-methylbutanoylating), EC 1.2.1.-, 1.2.1.25
   NAD + CoA + 3MOP => NADH + CO2 + 2-Methylbutyryl-CoA  (cytosol)
Subsystem: L-isoleucine degradation I